One subsystem of AGORA2 Staphylococcus aureus M0221, a genome-scale metabolic model of Staphylococcus aureus M0221, version 2.01: 6 reactions and 5 genes.

1. Dimethylallyltranstransferase, EC 2.5.1.1
   Dimethylallyl diphosphate + Isopentenyl diphosphate → Geranyl diphosphate + Diphosphate  (cytosol)
   Genes: unknown genes and SY3_RS16020 and unknown gene

2. Geranyltranstransferase, EC 2.5.1.10
   Geranyl diphosphate + Isopentenyl diphosphate → Farnesyl diphosphate + Diphosphate  (cytosol)
   Genes: unknown gene and SY3_RS16020 and unknown genes

3. farnesyl-diphosphate:farnesyl-diphosphate farnesyltransferase (4,4-diapophytoene forming)
   2 Farnesyl diphosphate → Dehydrosqualene + 2 Diphosphate  (cytosol)
   Genes: SY3_RS07450

4. Farnesyltranstransferase, EC 2.5.1.29
   Farnesyl diphosphate + Isopentenyl diphosphate → 2-trans,6-trans,10-trans-geranylgeranyl diphosphate(3-) + Diphosphate  (cytosol)
   Genes: SY3_RS15455 or SY3_RS15465

5. Farnesyltranstransferase (Trans, Trans, Cis-Geranylgeranyl Diphosphate-Generating), EC 2.5.1.-
   Farnesyl diphosphate + Isopentenyl diphosphate → Diphosphate + trans,trans,cis-Geranylgeranyl diphosphate  (cytosol)
   Genes: SY3_RS14405

6. (R)-Mevalonate:NADP+ Oxidoreductase (Coa Acylating), EC 1.1.1.34
   CoA + (R)-mevalonate + 2 NADP+ ⇌ 2 H+ + Hydroxymethylglutaryl-CoA + 2 NADPH  (cytosol)

Subsystem: Cholesterol metabolism